One subsystem of Path2Models BMID000000140470, a genome-scale metabolic model of Shewanella loihica (strain ATCC BAA-1088 / PV-4): 30 reactions and 26 genes.
The model assigns no subsystems; reactions are grouped by the KEGG pathway of their KEGG reaction, so a group may be only a fragment of its pathway. Arrows are two-way because the pipeline did not curate directions.

- H2O + (2E)-Octadecenoyl-[acp] <-> 3-Hydroxyoctadecanoyl-[acp] in the intracellular. R07764 (EC 4.2.1.134), encoded by Shew_2624.
- H(+) + 3-Oxostearoyl-[acp] + NADPH <-> 3-Hydroxyoctadecanoyl-[acp] + NADP(+) in the intracellular. R07763 (EC 1.1.1.100), encoded by Shew_1322 or Shew_1603 or Shew_1673 or Shew_3525.
- H(+) + 3-oxopalmitoyl-[acyl-carrier protein] + NADPH <-> (3R)-3-Hydroxypalmitoyl-[acyl-carrier protein] + NADP(+) in the intracellular. (3R)-3-Hydroxypalmitoyl-[acyl-carrier-protein]:NADP+ oxidoreductase (EC 1.1.1.100, 2.3.1.85, 2.3.1.86), encoded by Shew_1322 or Shew_1603 or Shew_1673 or Shew_3525.
- H2O + trans-Hexadec-2-enoyl-[acp] <-> (3R)-3-Hydroxypalmitoyl-[acyl-carrier protein] in the intracellular. (3R)-3-Hydroxypalmitoyl-[acyl-carrier-protein] hydro-lyase (EC 2.3.1.85, 2.3.1.86, 4.2.1.59, 4.2.1.61), encoded by Shew_1817 or Shew_2624.
- H(+) + 3-Oxotetradecanoyl-[acp] + NADPH <-> (3R)-3-Hydroxytetradecanoyl-[acyl-carrier protein] + NADP(+) in the intracellular. (3R)-3-Hydroxytetradecanoyl-[acyl-carrier-protein]:NADP+ oxidoreductase (EC 1.1.1.100, 2.3.1.85, 2.3.1.86), encoded by Shew_1322 or Shew_1603 or Shew_1673 or Shew_3525.
- H2O + trans-Tetradec-2-enoyl-[acp] <-> (3R)-3-Hydroxytetradecanoyl-[acyl-carrier protein] in the intracellular. (3R)-3-Hydroxypalmitoyl-[acyl-carrier-protein] hydro-lyase (EC 2.3.1.85, 2.3.1.86, 4.2.1.59, 4.2.1.61), encoded by Shew_1817 or Shew_2624.
- H(+) + 3-Oxododecanoyl-[acp] + NADPH <-> (R)-3-Hydroxydodecanoyl-[acp] + NADP(+) in the intracellular. (3R)-3-Hydroxydodecanoyl-[acyl-carrier-protein]:NADP+ oxidoreductase (EC 1.1.1.100, 2.3.1.85, 2.3.1.86), encoded by Shew_1322 or Shew_1603 or Shew_1673 or Shew_3525.
- H2O + trans-Dodec-2-enoyl-[acp] <-> (R)-3-Hydroxydodecanoyl-[acp] in the intracellular. (3R)-3-Hydroxybutanoyl-[acyl-carrier-protein] hydro-lyase (EC 2.3.1.85, 2.3.1.86, 4.2.1.58, 4.2.1.59, 4.2.1.60, 4.2.1.61), encoded by Shew_1817 or Shew_2624.
- H(+) + 3-Oxodecanoyl-[acp] + NADPH <-> (3R)-3-Hydroxydecanoyl-[acyl-carrier protein] + NADP(+) in the intracellular. (3R)-3-Hydroxydecanoyl-[acyl-carrier-protein]:NADP+ oxidoreductase (EC 1.1.1.100, 2.3.1.85, 2.3.1.86), encoded by Shew_1322 or Shew_1603 or Shew_1673 or Shew_3525.
- H2O + trans-Dec-2-enoyl-[acp] <-> (3R)-3-Hydroxydecanoyl-[acyl-carrier protein] in the intracellular. (3R)-3-Hydroxybutanoyl-[acyl-carrier-protein] hydro-lyase (EC 2.3.1.85, 2.3.1.86, 4.2.1.58, 4.2.1.59, 4.2.1.60, 4.2.1.61), encoded by Shew_1817 or Shew_2624.
- H(+) + 3-Oxooctanoyl-[acp] + NADPH <-> (3R)-3-Hydroxyoctanoyl-[acyl-carrier protein] + NADP(+) in the intracellular. (3R)-3-Hydroxyoctanoyl-[acyl-carrier-protein]:NADP+ oxidoreductase (EC 1.1.1.100, 2.3.1.85, 2.3.1.86), encoded by Shew_1322 or Shew_1603 or Shew_1673 or Shew_3525.
- H2O + trans-Oct-2-enoyl-[acp] <-> (3R)-3-Hydroxyoctanoyl-[acyl-carrier protein] in the intracellular. (3R)-3-Hydroxybutanoyl-[acyl-carrier-protein] hydro-lyase (EC 2.3.1.85, 2.3.1.86, 4.2.1.58, 4.2.1.59, 4.2.1.61), encoded by Shew_1817 or Shew_2624.
- H(+) + 3-Oxohexanoyl-[acp] + NADPH <-> (R)-3-Hydroxyhexanoyl-[acp] + NADP(+) in the intracellular. (3R)-3-Hydroxyhexanoyl-[acyl-carrier-protein]:NADP+ oxidoreductase (EC 1.1.1.100, 2.3.1.85, 2.3.1.86), encoded by Shew_1322 or Shew_1603 or Shew_1673 or Shew_3525.
- H2O + trans-Hex-2-enoyl-[acp] <-> (R)-3-Hydroxyhexanoyl-[acp] in the intracellular. (3R)-3-Hydroxybutanoyl-[acyl-carrier-protein] hydro-lyase (EC 2.3.1.85, 2.3.1.86, 4.2.1.58, 4.2.1.59), encoded by Shew_1817 or Shew_2624.
- H(+) + acetoacetyl-[acyl-carrier protein] + NADPH <-> NADP(+) + (3R)-3-Hydroxybutanoyl-[acyl-carrier protein] in the intracellular. (3R)-3-Hydroxybutanoyl-[acyl-carrier protein]:NADP+ oxidoreductase (EC 1.1.1.100, 2.3.1.85, 2.3.1.86), encoded by Shew_1322 or Shew_1603 or Shew_1673 or Shew_3525.
- H2O + But-2-enoyl-[acyl-carrier protein] <-> (3R)-3-Hydroxybutanoyl-[acyl-carrier protein] in the intracellular. (3R)-3-Hydroxybutanoyl-[acyl-carrier-protein] hydro-lyase (EC 4.2.1.58, 4.2.1.59), encoded by Shew_1817 or Shew_2624.
- CoA + acetyl-[acyl-carrier protein] <-> acetyl-CoA(4-) + holo-[acyl-carrier protein] in the intracellular. acetyl-CoA:[acyl-carrier-protein] S-acetyltransferase (EC 2.3.1.179, 2.3.1.180, 2.3.1.38, 2.3.1.41, 2.3.1.85, 2.3.1.86), encoded by Shew_1333 or Shew_1334 or Shew_1601 or Shew_1713 or Shew_2366 or MetaCyc_GHQJ_2682_MONOMER or MetaCyc_GHQJ_2958_MONOMER.
- CO(2) + 3-Oxostearoyl-[acp] + holo-[acyl-carrier protein] <-> carboxyacetyl-[acyl-carrier protein] + palmitoyl-[acyl-carrier protein] in the intracellular. R07762 (EC 2.3.1.179, 2.3.1.199, 2.3.1.41), encoded by Shew_1605 or Shew_3526 or Shew_2410 or Shew_3523.
- acetyl-[acyl-carrier protein] + carboxyacetyl-[acyl-carrier protein] <-> acetoacetyl-[acyl-carrier protein] + CO(2) + holo-[acyl-carrier protein] in the intracellular. Acyl-[acyl-carrier-protein]:malonyl-[acyl-carrier-protein] C-acyltransferase (decarboxylating) (EC 2.3.1.179, 2.3.1.180, 2.3.1.41, 2.3.1.85, 2.3.1.86), encoded by Shew_1333 or Shew_1334 or Shew_1601 or Shew_1713 or Shew_2366 or Shew_2410 or Shew_3523 or Shew_1605 or Shew_3526.
- CO(2) + 3-oxopalmitoyl-[acyl-carrier protein] + holo-[acyl-carrier protein] <-> carboxyacetyl-[acyl-carrier protein] + myristoyl-[acyl-carrier protein] in the intracellular. Tetradecanoyl-[acyl-carrier protein]:malonyl-[acyl-carrier-protein] C-acyltransferase (decarboxylating) (EC 2.3.1.179, 2.3.1.180, 2.3.1.41, 2.3.1.85, 2.3.1.86), encoded by Shew_1605 or Shew_3526 or Shew_2410 or Shew_3523.
- CO(2) + 3-Oxotetradecanoyl-[acp] + holo-[acyl-carrier protein] <-> carboxyacetyl-[acyl-carrier protein] + a dodecanoyl-[acp] in the intracellular. dodecanoyl-[acyl-carrier-protein]:malonyl-[acyl-carrier-protein] C-acyltransferase (decarboxylating) (EC 2.3.1.179, 2.3.1.180, 2.3.1.41, 2.3.1.85, 2.3.1.86), encoded by Shew_1605 or Shew_3526 or Shew_2410 or Shew_3523.
- H2O + a dodecanoyl-[acp] <-> H(+) + laurate + holo-[acyl-carrier protein] in the intracellular. Dodecanoyl-[acyl-carrier-protein] hydrolase (EC 3.1.2.14, 3.1.2.21), no gene assigned.
- CO(2) + 3-Oxododecanoyl-[acp] + holo-[acyl-carrier protein] <-> decanoyl-[acyl-carrier protein] + carboxyacetyl-[acyl-carrier protein] in the intracellular. Decanoyl-[acyl-carrier protein]:malonyl-[acyl-carrier-protein] C-acyltransferase (decarboxylating) (EC 2.3.1.179, 2.3.1.180, 2.3.1.41, 2.3.1.85, 2.3.1.86), encoded by Shew_1605 or Shew_3526 or Shew_2410 or Shew_3523.
- CO(2) + 3-Oxodecanoyl-[acp] + holo-[acyl-carrier protein] <-> carboxyacetyl-[acyl-carrier protein] + octanoyl-[acyl-carrier protein] in the intracellular. Octanoyl-[acyl-carrier protein]:malonyl-[acyl-carrier-protein] C-acyltransferase (decarboxylating) (EC 2.3.1.179, 2.3.1.180, 2.3.1.41, 2.3.1.85, 2.3.1.86), encoded by Shew_1605 or Shew_3526 or Shew_2410 or Shew_3523.
- CO(2) + 3-Oxooctanoyl-[acp] + holo-[acyl-carrier protein] <-> carboxyacetyl-[acyl-carrier protein] + Hexanoyl-[acp] in the intracellular. hexanoyl-[acyl-carrier protein]:malonyl-[acyl-carrier-protein] C-acyltransferase (decarboxylating) (EC 2.3.1.179, 2.3.1.180, 2.3.1.41, 2.3.1.85, 2.3.1.86), encoded by Shew_1605 or Shew_3526 or Shew_2410 or Shew_3523.
- CO(2) + 3-Oxohexanoyl-[acp] + holo-[acyl-carrier protein] <-> carboxyacetyl-[acyl-carrier protein] + Butyryl-[acp] in the intracellular. butyryl-[acyl-carrier protein]:malonyl-[acyl-carrier-protein] C-acyltransferase (decarboxylating) (EC 2.3.1.179, 2.3.1.180, 2.3.1.41, 2.3.1.85, 2.3.1.86), encoded by Shew_1605 or Shew_3526 or Shew_2410 or Shew_3523.
- CoA + carboxyacetyl-[acyl-carrier protein] <-> malonyl-CoA(5-) + holo-[acyl-carrier protein] in the intracellular. Malonyl-CoA:[acyl-carrier-protein] S-malonyltransferase (EC 2.3.1.0, 2.3.1.39, 2.3.1.85, 2.3.1.86), encoded by Shew_1602.
- H(+) + malonyl-CoA(5-) + ADP + phosphate <-> acetyl-CoA(4-) + ATP + bicarbonate in the intracellular. Acetyl-CoA:carbon-dioxide ligase (ADP-forming) (EC 6.4.1.2), encoded by Shew_3364 or Shew_3365.
- diphosphate(3-) + AMP + palmitoyl-CoA <-> palmitate + CoA + ATP in the intracellular. Palmitate:CoA ligase (AMP-forming) (EC 6.2.1.12, 6.2.1.3), encoded by Shew_2188 or Shew_2610 or Shew_3084 or Shew_3776 or MetaCyc_GHQJ_1355_MONOMER.
- Oleoyl-[acyl-carrier protein] + 2 H2O + an oxidized electron acceptor <-> Octadecanoyl-[acyl-carrier protein] + AH2 + dioxygen in the intracellular. Acyl-[acyl-carrier-protein],hydrogen-donor:oxygen oxidoreductase (EC 1.14.19.2), encoded by Shew_0136.

Subsystem: Fatty acid biosynthesis